One subsystem of AGORA2 Escherichia coli TW09109, a genome-scale metabolic model of Escherichia coli TW09109, version 2.01: 14 reactions and 15 genes.

1. Erythrose 4-phosphate dehydrogenase, EC 1.2.1.72
   D-Erythrose 4-phosphate + H2O + NAD+ <=> 4-Phospho-D-erythronate + 2 H+ + NADH  (cytosol)
   Genes: (ECTW09109_RS15645 or ECTW09109_RS13495) or ECTW09109_RS06700

2. Erythronate 4-phosphate (4per) dehydrogenase, EC 1.1.1.290
   4-Phospho-D-erythronate + NAD+ <=> H+ + NADH + 2-Oxo-3-hydroxy-4-phosphobutanoate  (cytosol)
   Genes: 1005520.3.3513_3.peg

3. O-Phospho-4-hydroxy-L-threonine:2-oxoglutarate aminotransferase, EC 2.6.1.52
   L-glutamate + 2-Oxo-3-hydroxy-4-phosphobutanoate <=> 2-Oxoglutarate + O-Phospho-4-hydroxy-L-threonine  (cytosol)
   Genes: 1005520.3.1362.peg

4. 4-Hydroxy-L-threonine synthase, EC 4.2.3.1
   H2O + O-Phospho-4-hydroxy-L-threonine => 4-Hydroxy-L-threonine + phosphate  (cytosol)
   Genes: ECTW09109_RS24315

5. NAD-dependent threonine 4-phosphate dehydrogenase, EC 1.1.1.262
   NAD+ + O-Phospho-4-hydroxy-L-threonine <=> 2-Amino-3-oxo-4-phosphonooxybutyrate + H+ + NADH  (cytosol)
   Genes: 1005520.3.271_6.peg

6. 4-hydroxythreonine-4-phosphate dehydrogenase, EC 1.1.1.262
   2-Amino-3-oxo-4-phosphonooxybutyrate + H+ => 3-Amino-2-oxopropyl phosphate + CO2  (cytosol)

7. pyridoxine 5-phosphate synthase, EC 2.6.99.2
   3-Amino-2-oxopropyl phosphate + 1-deoxy-D-xylulose 5-phosphate => 2 H2O + H+ + Pyridoxine 5-phosphate + phosphate  (cytosol)
   Genes: 1005520.3.3804.peg

8. Pyridoxine 5-Phosphate Oxidase, EC 1.4.3.5
   O2 + Pyridoxine 5-phosphate => Hydrogen peroxide + Pyridoxal 5-phosphate  (cytosol)
   Genes: 1005520.3.2544.peg

9. Pyridoxal 5-Phosphate Phosphatase, EC 3.1.3.74
   H2O + Pyridoxal 5-phosphate => phosphate + Pyridoxal  (cytosol)
   Genes: 1005520.3.2314_16.peg

10. Pyridoxal Kinase, EC 2.7.1.35
   ATP + Pyridoxal => ADP + H+ + Pyridoxal 5-phosphate  (cytosol)
   Genes: 1005520.3.2542_11.peg or 1005520.3.3609_11.peg

11. pyridoxine 5-phosphate oxidase (anaerboic, EC 1.4.3.5
   NAD+ + Pyridoxine 5-phosphate => H+ + NADH + Pyridoxal 5-phosphate  (cytosol)

12. Pyridoxamine Kinase, EC 2.7.1.35
   ATP + Pyridoxamine => ADP + H+ + Pyridoxamine 5-phosphate  (cytosol)
   Genes: ECTW09109_RS14200 or ECTW09109_RS09490

13. Pyridoxamine 5-Phosphate Oxidase, EC 1.4.3.5
   H2O + O2 + Pyridoxamine 5-phosphate => Hydrogen peroxide + Ammonium + Pyridoxal 5-phosphate  (cytosol)
   Genes: ECTW09109_RS14190

14. Pyridoxine Kinase, EC 2.7.1.35
   ATP + Pyridoxine => ADP + H+ + Pyridoxine 5-phosphate  (cytosol)
   Genes: ECTW09109_RS09490 or ECTW09109_RS14200

Genes: ECTW09109_RS24315, ECTW09109_RS15645, ECTW09109_RS13495, ECTW09109_RS06700, 1005520.3.1362.peg, 1005520.3.2544.peg, 1005520.3.3804.peg, 1005520.3.3513_3.peg, 1005520.3.271_6.peg, ECTW09109_RS14190, ECTW09109_RS14200, ECTW09109_RS09490, 1005520.3.2542_11.peg, 1005520.3.3609_11.peg, 1005520.3.2314_16.peg

Subsystem: Vitamin B6 metabolism